One subsystem of SRR9205896.asm1 (Gibbons-Lab/2021_microbiome_course_data), a genome-scale metabolic model of an organism or community that the file does not name: 6 reactions and 6 genes.
The model file names no subsystems; reactions are grouped by the subsystem or pathway that their identifiers have in BiGG, VMH, KEGG or MetaCyc, so a group may be only a fragment of its pathway.

1. Se-Adenosylselenohomocysteine hydrolase, EC 3.3.1.1
   H2O + Se-Adenosylselenohomocysteine → Adenosine + Selenohomocysteine  (cytosol)
   Genes: k141_131_38
   MetaNetX MNXR104302

2. Se-Adenosylselenohomocysteine hydrolase, EC 3.3.1.1
   H2O + Se-Adenosylselenohomocysteine ⇌ Adenosine + Selenohomocysteine  (cytosol)
   Genes: k141_131_38
   MetaNetX MNXR104302

3. Selenate adenylyltransferase, EC 2.7.7.4
   ATP + H+ + Selenate → Adenylylselenate + Diphosphate  (cytosol)
   Genes: k141_117_15 or (k141_117_16 and k141_117_17)
   MetaNetX MNXR104310

4. Adenylyl-selenate kinase, EC 2.7.1.25
   Adenylylselenate + ATP → 3'-Phosphoadenylylselenate + ADP + H+  (cytosol)
   Genes: k141_117_15 or (k141_117_16 and k141_117_17)
   MetaNetX MNXR95491

5. O3-Acetyl-L-serine acetate-lyase (adding hydrogen sulfide), cytosol, EC 2.5.1.47
   O-Acetyl-L-serine + Selenide → Acetate + Selenocysteine  (cytosol)
   Genes: k141_13_7
   KEGG R03601; MetaNetX MNXR95414

6. Selenocysteine lyase (nadph)
   NADPH + Selenocysteine → L-Alanine + NADP+ + Selenide  (cytosol)
   Genes: k141_108_9
   MetaNetX MNXR104313

Genes: k141_13_7, k141_117_15, k141_117_16, k141_117_17, k141_131_38, k141_108_9

Subsystem: Selenoamino acid metabolism